One subsystem of Escherichia coli str. K-12 substr. MG1655 (CorbanSwain/20.420-PS7), a genome-scale metabolic model of Escherichia coli: 8 reactions and 13 genes.
The model file names no subsystems; reactions are grouped by the subsystem or pathway that their identifiers have in BiGG, VMH, KEGG or MetaCyc, so a group may be only a fragment of its pathway.

1. Fumarase, EC 4.2.1.2
   Fumarate + H2O ⇌ L-Malate  (cytosol)
   Genes: fumB or fumA or fumC

2. Malate dehydrogenase, EC 1.1.1.299, 1.1.1.37
   L-Malate + NAD+ ⇌ H+ + NADH + Oxaloacetate  (cytosol)
   Genes: mdh

3. Citrate synthase, EC 2.3.3.1, 2.3.3.16, 2.3.3.3
   Acetyl-CoA + H2O + Oxaloacetate → Citrate + CoA + H+  (cytosol)
   Genes: gltA

4. Aconitase (half-reaction A, Citrate hydro-lyase), EC 4.2.1.3
   Citrate ⇌ Cis-Aconitate + H2O  (cytosol)
   Genes: acnB or acnA

5. Aconitase (half-reaction B, Isocitrate hydro-lyase), EC 4.2.1.3
   Cis-Aconitate + H2O ⇌ Isocitrate  (cytosol)
   Genes: acnB or acnA

6. Isocitrate dehydrogenase (NADP), EC 1.1.1.42
   Isocitrate + NADP+ ⇌ 2-Oxoglutarate + CO2 + NADPH  (cytosol)
   Genes: icd

7. 2-Oxogluterate dehydrogenase, EC 1.2.1.52, 1.2.4.2, 1.8.1.4
   2-Oxoglutarate + CoA + NAD+ → CO2 + NADH + Succinyl-CoA  (cytosol)
   Genes: sucA and lpd and sucB

8. Succinyl-CoA synthetase (ADP-forming), EC 6.2.1.5
   ATP + CoA + Succinate ⇌ ADP + Phosphate + Succinyl-CoA  (cytosol)
   Genes: sucC and sucD

Genes: acnB, acnA, sucA, lpd, sucB, gltA, fumB, fumA, fumC, icd, mdh, sucC, sucD

Subsystem: Citric Acid Cycle